MetaCyc:methylerythritol phosphate pathway I in an organism or community that the file does not name
Subsystem of Model Exported from COBRA Toolbox (emilpaulitz/PCM), a genome-scale metabolic model of an organism or community that the file does not name. It holds 6 reactions and 9 genes.

- [PR0101] Isopentenyl_diphosphate ⇌ Dimethylallyl_diphosphate in the chloroplast. isopentenyl-diphosphate Delta3-Delta2-isomerase (EC 5.3.3.2), encoded by TAV2_LOCUS11568 or lcl_OU466859.2_prot_CAH2055267.1_2945 or lcl_OU466862.2_prot_CAH2072612.1_2740.
- NADP+ + 2-C-Methyl-D-erythritol_4-phosphate ⇌ NADPH + H+, proton + 1-Deoxy-D-xylulose_5-phosphate in the chloroplast. 1-deoxy-D-xylulose-5-phosphate_isomeroreductase (EC 1.1.1.267), encoded by TAV2_LOCUS7355 or lcl_OU466858.1_prot_CAH2043789.1_407.
- Pyruvate + H+, proton + Glyceraldehyde 3-phosphate → CO2, carbon dioxide + 1-Deoxy-D-xylulose_5-phosphate in the chloroplast. 1-deoxy-D-xylulose-5-phosphate_synthase (EC 2.2.1.7), no gene assigned.
- Cytidine triphosphate + H+, proton + 2-C-Methyl-D-erythritol_4-phosphate ⇌ Diphosphate, Pyrophosphate + 4-Cytidine_5-diphospho-2-C-methyl-D-erythritol in the chloroplast. 2-C-methyl-D-erythritol 4-phosphate cytidylyltransferase (EC 2.7.7.60), encoded by TAV2_LOCUS5411.
- Adenosine 5-triphosphate + 4-Cytidine_5-diphospho-2-C-methyl-D-erythritol → Adenosine 5-diphosphate + H+, proton + 2-Phospho-4-cytidine_5-diphospho-2-C-methyl-D-erythritol in the chloroplast. CDP-ME_kinase (EC 2.7.1.148), encoded by TAV2_LOCUS14208 or lcl_OU466860.2_prot_CAH2060731.1_2100.
- 2-Phospho-4-cytidine_5-diphospho-2-C-methyl-D-erythritol → Cytidine 5-monophosphate + 2-C-Methyl-D-erythritol 2 4-cyclodiphosphate in the chloroplast. 2-Phospho-4-(cytidine 5'-diphospho)-2-C-methyl-D-erythritol CMP-lyase (cyclizing) (EC 4.6.1.12), encoded by TAV2_LOCUS5857.